Geraniol degradation in Lactobacillus taiwanensis
Subsystem of Lactobacillus taiwanensis strain 114t (Tjmoutinho/Lactobacillus), a genome-scale metabolic model of Lactobacillus taiwanensis. It holds 3 reactions and 1 gene.
The model file names no subsystems; reactions are grouped by the subsystem or pathway that their identifiers have in BiGG, VMH, KEGG or MetaCyc, so a group may be only a fragment of its pathway.

reaction | equation | compartment | EC | gene rule | PMID
rxn07875 | H2O + NAD + Geranial ⇌ NADH + 2 H+ + Geranic acid | cytosol | 1.2.1.-, 1.2.1.86 | 508451_._11_._peg_._1864 | -
rxn07876 | H2O + NAD + (R)-(+)-Citronellal ⇌ NADH + 2 H+ + Citronellate | cytosol | 1.2.1.- | 508451_._11_._peg_._1864 | -
rxn07885 | H2O + NAD + (S)-(-)-Citronellal ⇌ NADH + 2 H+ + Citronellate | cytosol | 1.2.1.- | 508451_._11_._peg_._1864 | -